AGORA2 Escherichia coli TW09109: Plant polysaccharide degradation
Organism: Escherichia coli TW09109
3 reactions and 1 gene.

reaction | equation | compartment | EC | gene rule | PMID
GALS3: a-galactosidase (melibiose) | H2O + Melibiose => D-Galactose + D-glucose | cytosol | 3.2.1.22 | ECTW09109_RS00435 | -
STYSGH: a-galactosidase (stachyose) | H2O + Stachyose <=> D-Galactose + Raffinose | cytosol | 3.2.1.22 | ECTW09109_RS00435 | -
RAFGH: Raffinose galactohydrolase | H2O + Raffinose => D-Galactose + Sucrose | cytosol | 3.2.1.22 | ECTW09109_RS00435 | -